Serinicoccus-marinus (paromita98/RECONSTRUCTION-OF-GENOME-SCALE-METABOLIC-MODEL): L-serine degradation
Organism: Serinicoccus marinus
3 reactions.

reaction | equation | compartment | EC | gene rule | PMID
rxn00165_c0: L-serine ammonia-lyase | L-Serine -> Pyruvate + NH3 | cytosol | 4.3.1.19, 4.2.1.16 | - | -
rxn00426_c0: L-Serine hydro-lyase (deaminating) | L-Serine <-> H2O + Dehydroalanine | cytosol | 4.3.1.17, 4.2.1.13 | - | -
rxn14245_c0: 2-Aminoacrylate aminohydrolase | H2O + Dehydroalanine -> Pyruvate + NH3 | cytosol | 4.3.1.17, 4.2.1.13 | - | -